ML_bin_33_pep (JianfengLiu1/Biohydrogen_GEMs_iMeta): Transport, extracellular
Organism: an organism or community that the file does not name
28 reactions and 15 genes.
The model file names no subsystems; reactions are grouped by the subsystem or pathway that their identifiers have in BiGG, VMH, KEGG or MetaCyc, so a group may be only a fragment of its pathway.

1. Acetaldehyde reversible transport
   Acetaldehyde [extracellular space] <-> Acetaldehyde [cytosol]
   Genes: none (spontaneous)

2. Alanine-Sodium symporter
   L-Alanine [extracellular space] + Sodium [extracellular space] -> L-Alanine [cytosol] + Sodium [cytosol]
   Genes: ML_bin_33_GM000286 or ML_bin_33_GM000287 or ML_bin_33_GM001694

3. L-asparagine transport in via sodium symport
   L-Asparagine [extracellular space] + Sodium [extracellular space] -> L-Asparagine [cytosol] + Sodium [cytosol]
   Genes: ML_bin_33_GM000287 or ML_bin_33_GM001694

4. Benzoate transport (diffusion)
   Benzoate [extracellular space] <-> Benzoate [cytosol]
   Genes: none (spontaneous)

5. CO2 transporter via diffusion
   CO2 [extracellular space] <-> CO2 [cytosol]
   Genes: none (spontaneous)

6. CO transporter via diffusion
   Carbon monoxide [cytosol] <-> Carbon monoxide [extracellular space]

7. Deoxycytidine transport in via proton symport
   Deoxycytidine [extracellular space] + H+ [extracellular space] -> Deoxycytidine [cytosol] + H+ [cytosol]
   Genes: ML_bin_33_GM001050

8. Deoxyribose transport via ABC system
   ATP [cytosol] + Deoxyribose [extracellular space] + H2O [cytosol] -> ADP [cytosol] + Deoxyribose [cytosol] + H+ [cytosol] + Phosphate [cytosol]
   Genes: ML_bin_33_GM001021

9. Ethanol reversible transport
   Ethanol [extracellular space] <-> Ethanol [cytosol]

10. Iron  II  transport
   Fe2+ [extracellular space] -> Fe2+ [cytosol]
   Genes: ML_bin_33_GM000306 or ML_bin_33_GM001537

11. Glycoaldehydye reversible transport
   Glycolaldehyde [extracellular space] <-> Glycolaldehyde [cytosol]

12. D-glucose transport in via proton symport
   D-Glucose [extracellular space] + H+ [extracellular space] -> D-Glucose [cytosol] + H+ [cytosol]
   Genes: ML_bin_33_GM000426 or ML_bin_33_GM001194

13. Glycine transport via sodium symport
   Glycine [extracellular space] + Sodium [extracellular space] -> Glycine [cytosol] + Sodium [cytosol]
   Genes: ML_bin_33_GM000286 or ML_bin_33_GM000287 or ML_bin_33_GM001694

14. Guanine transport
   Guanine [extracellular space] <-> Guanine [cytosol]
   Genes: ML_bin_33_GM000511

15. H2O transport via diffusion
   H2O [extracellular space] <-> H2O [cytosol]
   Genes: ML_bin_33_GM001194 (can also be spontaneous)

16. HMR 9638
   4-Aminobutanal [cytosol] <-> 4-Aminobutanal [extracellular space]

17. Methanol diffusion
   Methanol [extracellular space] <-> Methanol [cytosol]

18. Sodium transport (uniport)
   Sodium [extracellular space] -> Sodium [cytosol]
   Genes: ML_bin_33_GM001194

19. Sodium proton antiporter  HNA is 11
   H+ [extracellular space] + Sodium [cytosol] -> H+ [cytosol] + Sodium [extracellular space]
   Genes: ML_bin_33_GM001234

20. Ammonia reversible transport
   Ammonium [extracellular space] <-> Ammonium [cytosol]
   Genes: ML_bin_33_GM002016

21. Phosphate reversible transport via symport
   H+ [extracellular space] + Phosphate [extracellular space] -> H+ [cytosol] + Phosphate [cytosol]
   Genes: ML_bin_33_GM000517 or ML_bin_33_GM000861

22. L proline reversible transport via proton symport
   H+ [extracellular space] + L-Proline [extracellular space] -> H+ [cytosol] + L-Proline [cytosol]
   Genes: ML_bin_33_GM001847

23. Na+/Proline-L symporter
   Sodium [extracellular space] + L-Proline [extracellular space] -> Sodium [cytosol] + L-Proline [cytosol]
   Genes: ML_bin_33_GM001847

24. Spermidine transport in via proton antiport
   H+ [extracellular space] + Spermidine [cytosol] -> H+ [cytosol] + Spermidine [extracellular space]

25. Thymine reversible transport via facilated diffusion
   Thymine [extracellular space] <-> Thymine [cytosol]
   Genes: ML_bin_33_GM000511

26. Uracil transport via facilated diffusion
   Uracil [extracellular space] <-> Uracil [cytosol]
   Genes: ML_bin_33_GM000511

27. Urea transport via facilitate diffusion
   Urea [extracellular space] <-> Urea [cytosol]
   Genes: ML_bin_33_GM001194

28. Uridine transport in via proton symport
   H+ [extracellular space] + Uridine [extracellular space] -> H+ [cytosol] + Uridine [cytosol]
   Genes: ML_bin_33_GM001050

Genes: ML_bin_33_GM000286, ML_bin_33_GM000287, ML_bin_33_GM001694, ML_bin_33_GM001050, ML_bin_33_GM001021, ML_bin_33_GM000306, ML_bin_33_GM001537, ML_bin_33_GM000426, ML_bin_33_GM001194, ML_bin_33_GM000511, ML_bin_33_GM001234, ML_bin_33_GM002016, ML_bin_33_GM000517, ML_bin_33_GM000861, ML_bin_33_GM001847